Transport, Outer Membrane Porin in an organism or community that the file does not name
Subsystem of bin80.mdl (vicru93/Community-scale-metabolic-modelling-in-AD), a genome-scale metabolic model of an organism or community that the file does not name. It holds 4 reactions.
The model file names no subsystems; reactions are grouped by the subsystem or pathway that their identifiers have in BiGG, VMH, KEGG or MetaCyc, so a group may be only a fragment of its pathway.

- CO2 [extracellular space] ⇌ CO2 [cytosol]. CO2 transporter via diffusion, no gene assigned.
- H2S [cytosol] ⇌ H2S [extracellular space]. h2s transport (periplasm), no gene assigned.
- Sulfite [cytosol] ⇌ Sulfite [extracellular space]. sulfite transport via diffusion (extracellular to periplasm), no gene assigned.
- L-Tryptophan [extracellular space] → L-Tryptophan [cytosol]. tryptophan uptake, no gene assigned.